Cardiolipin Biosynthesis CL(8:0/19:0/i-21:0/24:0) (SMP0245312)

Organism: Homo sapiens
Category: Metabolite Pathway / Metabolic

Reactions among these elements
1. Dihydroxyacetone phosphate + NADH => Glycerol 3-phosphate + NAD; catalysed by Glycerol-3-phosphate dehydrogenase [NAD(+)], cytoplasmic (GPD1)
2. Octanoyl-CoA + Glycerol 3-phosphate => Coenzyme A + LysoPA(8:0/0:0); catalysed by Glycerol-3-phosphate acyltransferase (GPAM)
3. LysoPA(8:0/0:0) + Nonadecanoyl-CoA => Coenzyme A + PA(8:0/19:0); catalysed by 1-Acyl-sn-glycerol-3-phosphate acyltransferase epsilon

Proteins
Glycerol-3-phosphate dehydrogenase [NAD(+)], cytoplasmic (GPD1, P21695); 1-Acyl-sn-glycerol-3-phosphate acyltransferase epsilon (AGPAT5, Q9NUQ2); Phosphatidate cytidylyltransferase 2 (CDS2, O95674); CDP-diacylglycerol--glycerol-3-phosphate 3-phosphatidyltransferase, mitochondrial (PGS1, Q32NB8); Phosphatidylglycerophosphatase and protein-tyrosine phosphatase 1 (PTPMT1, Q8WUK0); Cardiolipin synthase (CRLS1, Q9UJA2); Glycerol-3-phosphate acyltransferase

Genes in the diagram
GPAM

Metabolites
Coenzyme A; Cytidine monophosphate; Cytidine triphosphate; Dihydroxyacetone phosphate; Glycerol 3-phosphate; Hydrogen Ion; LysoPA(8:0/0:0); NAD; NADH; Nonadecanoyl-CoA; Octanoyl-CoA; PA(8:0/19:0); PG(16:0/16:0); Phosphate; Pyrophosphate; Water

Description
Cardiolipin (CL) is an important component of the inner mitochondrial membrane where it constitutes about 20% of the total lipid composition. It is essential for the optimal function of numerous enzymes that are involved in mitochondrial energy metabolism (Wikipedia). Cardiolipin biosynthesis occurs mainly in the mitochondria, but there also exists an alternative synthesis route for CDP-diacylglycerol that takes place in the endoplasmic reticulum. This second route may supplement this pathway. All membrane-localized enzymes are coloured dark green in the image. First, dihydroxyacetone phosphate (or glycerone phosphate) from glycolysis is used by the cytosolic enzyme glycerol-3-phosphate dehydrogenase [NAD(+)] to synthesize sn-glycerol 3-phosphate. Second, the mitochondrial outer membrane enzyme glycerol-3-phosphate acyltransferase esterifies an acyl-group to the sn-1 position of sn-glycerol 3-phosphate to form 1-acyl-sn-glycerol 3-phosphate (lysophosphatidic acid or LPA). Third, the enzyme 1-acyl-sn-glycerol-3-phosphate acyltransferase converts LPA into phosphatidic acid (PA or 1,2-diacyl-sn-glycerol 3-phosphate) by esterifying an acyl-group to the sn-2 position of the glycerol backbone. PA is then transferred to the inner mitochondrial membrane to continue cardiolipin synthesis. Fourth, magnesium-dependent phosphatidate cytidylyltransferase catalyzes the conversion of PA into CDP-diacylglycerol. Fifth, CDP-diacylglycerol--glycerol-3-phosphate 3-phosphatidyltransferase synthesizes phosphatidylglycerophosphate (PGP). Sixth, phosphatidylglycerophosphatase and protein-tyrosine phosphatase dephosphorylates PGP to form phosphatidylglycerol (PG). Last, cardiolipin synthase catalyzes the synthesis of cardiolipin by transferring a phosphatidyl group from a second CDP-diacylglycerol to PG. It requires a divalent metal cation cofactor.

References
PMID 16678169, PMID 21173190, PMID 22409430, PMID 18238778, PMID 16460752, PMID 24549054, PMID 7772607, PMID 14702039, PMID 17974005